EMBL GEMs Sellimonas intestinalis BR72: Anaplerotic Reactions
Organism: Sellimonas intestinalis BR72
5 reactions and 3 genes.
The model file names no subsystems; reactions are grouped by the subsystem or pathway that their identifiers have in BiGG, VMH, KEGG or MetaCyc, so a group may be only a fragment of its pathway.

reaction | equation | compartment | EC | gene rule | PMID
MALS: Malate synthase | Acetyl-CoA + Glyoxylate + H2O → CoA + H+ + L-Malate | cytosol | 2.3.3.9 | - | -
ME1: Malic enzyme (NAD) | L-Malate + NAD+ → CO2 + NADH + Pyruvate | cytosol | 1.1.1.39 | ACI3DL_RS08450 [WP_024732938_1] | -
ME2: Malic enzyme (NADP) | L-Malate + NADP+ → CO2 + NADPH + Pyruvate | cytosol | 1.1.1.40 | ACI3DL_RS08450 [WP_024732938_1] | -
PPA: Inorganic diphosphatase | H2O + Diphosphate → H+ + 2 Phosphate | cytosol | 3.6.1.1 | ACI3DL_RS08485 [WP_024732945_1] | -
PPCK: Phosphoenolpyruvate carboxykinase | ATP + Oxaloacetate → ADP + CO2 + Phosphoenolpyruvate | cytosol | 4.1.1.49 | pckA [WP_024732655_1] | -

Genes: ACI3DL_RS08450, ACI3DL_RS08485, pckA